minNW_allOutput (diCenzo-GC/Tn-Core): Ubiquinone and other terpenoid-quinone biosynthesis
Organism: an organism or community that the file does not name
9 reactions.
The model file names no subsystems; reactions are grouped by the subsystem or pathway that their identifiers have in BiGG, VMH, KEGG or MetaCyc, so a group may be only a fragment of its pathway.

- 2-Oxoglutarate + L-Tyrosine ⇌ L-Glutamate + p-hydroxyphenylpyruvate in the cytosol. L-Tyrosine:2-oxoglutarate aminotransferase (EC 2.6.1.1, 2.6.1.5, 2.6.1.57), no gene assigned.
- S-Adenosyl-L-methionine + 2-Octaprenyl-6-methoxy-1,4-benzoquinone → H+ + S-Adenosyl-homocysteine + 2-Octaprenyl-3-methyl-6-methoxy-1,4-benzoquinone in the cytosol. rxn03397_c0 (EC 2.1.1.201), no gene assigned.
- NADPH + O2 + 2-Octaprenyl-3-methyl-6-methoxy-1,4-benzoquinone → H2O + NADP + 2-Octaprenyl-3-methyl-5-hydroxy-6-methoxy-1,4-benzoquinone in the cytosol. 2-Octaprenyl-3-methyl-6-methoxy-1,4-benzoquinone ,NADPH2:oxygen (EC 1.14.13.-), no gene assigned.
- S-Adenosyl-L-methionine + 2-Octaprenyl-3-methyl-5-hydroxy-6-methoxy-1,4-benzoquinone → Ubiquinone-8 + S-Adenosyl-homocysteine in the cytosol. 3-demethylubiquinone-9 3-o-methyltransferase (EC 2.1.1.64), no gene assigned.
- Chorismate → Pyruvate + 4-Hydroxybenzoate in the cytosol. chorismate pyruvate-lyase (4-hydroxybenzoate-forming) (EC 4.1.3.40), no gene assigned.
- 4-Hydroxybenzoate + Farnesylfarnesylgeraniol → PPi + 3-Octaprenyl-4-hydroxybenzoate in the cytosol. Hydroxybenzoate octaprenyltransferase (EC 2.5.1.-, 2.5.1.39), no gene assigned.
- H+ + 3-Octaprenyl-4-hydroxybenzoate → CO2 + 2-Octaprenylphenol in the cytosol. Octaprenyl-hydroxybenzoate decarboxylase (EC 4.1.1.-), no gene assigned.
- H+ + NADPH + O2 + 2-Octaprenylphenol → H2O + NADP + 2-Octaprenyl-6-hydroxyphenol in the cytosol. rxn03394 (EC 1.14.13.-), no gene assigned.
- S-Adenosyl-L-methionine + 2-Octaprenyl-6-hydroxyphenol → H+ + S-Adenosyl-homocysteine + 2-Octaprenyl-6-methoxyphenol in the cytosol. 2-octaprenyl-6-hydroxyphenol methylase (EC 2.1.1.222), no gene assigned.